Streptomycin biosynthesis - Acinetobacter baumannii AB5075-UW
KEGG pathway aban00521
Organism: Acinetobacter baumannii AB5075-UW (Prokaryotes > Bacteria > other Gammaproteobacteria > Acinetobacter)
The steps and any description are KEGG's general ones. This genome's genes are matched to them by orthology.
Class: Metabolism > Biosynthesis of other secondary metabolites

Streptomycin is an aminocyclitol-aminoglycoside antibiotic produced by Streptomyces griseus. Streptomycin consists of aminocyclitol (streptidine), 6-deoxyhexose (streptose), and N-methyl-L-glucosamine moieties, which are formed by independent biosynthetic pathways. All of the moieties are derived from D-glucose. The streptidine moiety is synthesized via myo-inositol, which is then oxidized at C-1 and transaminated to give scyllo-inosamine. After phosphorylation, the compound is transamidinated by arginine. The same procedure is repeated at the C-3 position. The streptose moiety is made from D-glucose via a dTDP-glucose pathway. The exact biosynthetic route for the N-methyl-L-glucosamine moiety is unknown, though the biosynthetic gene cluster have been proposed.

Reactions
  D-Glucose 1-phosphate <=> D-Glucose 6-phosphate (R08639, EC 5.4.2.2). Catalysed by phosphomannomutase / phosphoglucomutase: algC (ABUW_3041).
  1D-myo-Inositol 3-phosphate => myo-Inositol. 1D-myo-Inositol 3-phosphate + H2O <=> myo-Inositol + Orthophosphate (R01187, EC 3.1.3.25). Catalysed by myo-inositol-1(or 4)-monophosphatase: suhB (ABUW_0380).
